One subsystem of Staphylococcus aureus subsp. aureus NCTC 8325 (ModelSEED/ProjectNotebooks), a genome-scale metabolic model of Staphylococcus aureus subsp. aureus NCTC 8325: 3 reactions and 1 gene.
The model file names no subsystems; reactions are grouped by the subsystem or pathway that their identifiers have in BiGG, VMH, KEGG or MetaCyc, so a group may be only a fragment of its pathway.

- m-Cresotic acid + 2 H+ + NADH + O2 -> NAD + 4-Methylcatechol + CO2 + H2O in the cytosol. salicylate,NADH:oxygen oxidoreductase (EC 1.14.13.1), encoded by peg_2432.
- 2 H+ + NADH + O2 + 4-Hydroxymethylsalicylate -> NAD + CO2 + 4-Hydroxymethylcatechol + H2O in the cytosol. salicylate,NADH:oxygen oxidoreductase (EC 1.14.13.1), encoded by peg_2432.
- 3-Methylsalicylate + 2 H+ + NADH + O2 -> 3-Methylcatechol + NAD + CO2 + H2O in the cytosol. salicylate,NADH:oxygen oxidoreductase (EC 1.14.13.1), encoded by peg_2432.

Subsystem: Naphthalene degradation